Transport, Inner Membrane in Phocaeicola abscessus CCUG 55929
Subsystem of EMBL GEMs Phocaeicola abscessus CCUG 55929, a genome-scale metabolic model of Phocaeicola abscessus CCUG 55929. It holds 79 reactions and 13 genes.
The model file names no subsystems; reactions are grouped by the subsystem or pathway that their identifiers have in BiGG, VMH, KEGG or MetaCyc, so a group may be only a fragment of its pathway.

- 2-dodecanoyl-sn-glycerol 3-phosphate [periplasm] => 2-dodecanoyl-sn-glycerol 3-phosphate [cytosol]. 2-Acyl-sn-glycero-3-phosphatidate (n-C12:0) transporter via facilitated diffusion (periplasm), no gene assigned.
- 2-tetradecanoyl-sn-glycerol 3-phosphate [periplasm] => 2-tetradecanoyl-sn-glycerol 3-phosphate [cytosol]. 2-Acyl-sn-glycero-3-phosphatidate (n-C14:0) transporter via facilitated diffusion (periplasm), no gene assigned.
- 2-hexadecanoyl-sn-glycerol 3-phosphate [periplasm] => 2-hexadecanoyl-sn-glycerol 3-phosphate [cytosol]. 2-Acyl-sn-glycero-3-phosphatidate (n-C16:0) transporter via facilitated diffusion (periplasm), no gene assigned.
- 2-Acyl-sn-glycero-3-phosphoethanolamine (n-C12:0) [periplasm] => 2-Acyl-sn-glycero-3-phosphoethanolamine (n-C12:0) [cytosol]. 2-Acyl-sn-glycero-3-phosphoethanolamine (n-C12:0) transporter via facilitated diffusion (periplasm), no gene assigned.
- 2-Acyl-sn-glycero-3-phosphoethanolamine (n-C14:0) [periplasm] => 2-Acyl-sn-glycero-3-phosphoethanolamine (n-C14:0) [cytosol]. 2-Acyl-sn-glycero-3-phosphoethanolamine (n-C14:0) transporter via facilitated diffusion (periplasm), no gene assigned.
- 2-Acyl-sn-glycero-3-phosphoethanolamine (n-C14:1) [periplasm] => 2-Acyl-sn-glycero-3-phosphoethanolamine (n-C14:1) [cytosol]. 2-Acyl-sn-glycero-3-phosphoethanolamine (n-C14:1) transporter via facilitated diffusion (periplasm), no gene assigned.
- 2-Acyl-sn-glycero-3-phosphoethanolamine (n-C16:0) [periplasm] => 2-Acyl-sn-glycero-3-phosphoethanolamine (n-C16:0) [cytosol]. 2-Acyl-sn-glycero-3-phosphoethanolamine (n-C16:0) transporter via facilitated diffusion (periplasm), no gene assigned.
- 2-Acyl-sn-glycero-3-phosphoethanolamine (n-C16:1) [periplasm] => 2-Acyl-sn-glycero-3-phosphoethanolamine (n-C16:1) [cytosol]. 2-Acyl-sn-glycero-3-phosphoethanolamine (n-C16:1) transporter via facilitated diffusion (periplasm), no gene assigned.
- 2-Acyl-sn-glycero-3-phosphoethanolamine (n-C18:0) [periplasm] => 2-Acyl-sn-glycero-3-phosphoethanolamine (n-C18:0) [cytosol]. 2-Acyl-sn-glycero-3-phosphoethanolamine (n-C18:0) transporter via facilitated diffusion (periplasm), no gene assigned.
- 2-Acyl-sn-glycero-3-phosphoethanolamine (n-C18:1) [periplasm] => 2-Acyl-sn-glycero-3-phosphoethanolamine (n-C18:1) [cytosol]. 2-Acyl-sn-glycero-3-phosphoethanolamine (n-C18:1) transporter via facilitated diffusion (periplasm), no gene assigned.
- 2-Acyl-sn-glycero-3-phosphoglycerol (n-C12:0) [periplasm] => 2-Acyl-sn-glycero-3-phosphoglycerol (n-C12:0) [cytosol]. 2-Acyl-sn-glycero-3-phosphoglycerol (n-C12:0) transporter via facilitated diffusion (periplasm), no gene assigned.
- 2-Acyl-sn-glycero-3-phosphoglycerol (n-C14:0) [periplasm] => 2-Acyl-sn-glycero-3-phosphoglycerol (n-C14:0) [cytosol]. 2-Acyl-sn-glycero-3-phosphoglycerol (n-C14:0) transporter via facilitated diffusion (periplasm), no gene assigned.
- 2-Acyl-sn-glycero-3-phosphoglycerol (n-C14:1) [periplasm] => 2-Acyl-sn-glycero-3-phosphoglycerol (n-C14:1) [cytosol]. 2-Acyl-sn-glycero-3-phosphoglycerol (n-C14:1) transporter via facilitated diffusion (periplasm), no gene assigned.
- 2-Acyl-sn-glycero-3-phosphoglycerol (n-C16:0) [periplasm] => 2-Acyl-sn-glycero-3-phosphoglycerol (n-C16:0) [cytosol]. 2-Acyl-sn-glycero-3-phosphoglycerol (n-C16:0) transporter via facilitated diffusion (periplasm), no gene assigned.
- 2-Acyl-sn-glycero-3-phosphoglycerol (n-C16:1) [periplasm] => 2-Acyl-sn-glycero-3-phosphoglycerol (n-C16:1) [cytosol]. 2-Acyl-sn-glycero-3-phosphoglycerol (n-C16:1) transporter via facilitated diffusion (periplasm), no gene assigned.
- 2-Acyl-sn-glycero-3-phosphoglycerol (n-C18:0) [periplasm] => 2-Acyl-sn-glycero-3-phosphoglycerol (n-C18:0) [cytosol]. 2-Acyl-sn-glycero-3-phosphoglycerol (n-C18:0) transporter via facilitated diffusion (periplasm), no gene assigned.
- 2-Acyl-sn-glycero-3-phosphoglycerol (n-C18:1) [periplasm] => 2-Acyl-sn-glycero-3-phosphoglycerol (n-C18:1) [cytosol]. 2-Acyl-sn-glycero-3-phosphoglycerol (n-C18:1) transporter via facilitated diffusion (periplasm), no gene assigned.
- H+ [periplasm] + 4-Hydroxyphenylacetate [periplasm] => H+ [cytosol] + 4-Hydroxyphenylacetate [cytosol]. 4 hydroxyphenylacetate transport in via proton symport periplasm, no gene assigned.
- Phosphoenolpyruvate [cytosol] + N-Acetylmuramate [periplasm] => N-acetylmuramate 6-phosphate [cytosol] + Pyruvate [cytosol]. N-acetylmuramate transport via PEP:Pyr PTS (periplasm), no gene assigned.
- Adenosine [periplasm] + H+ [periplasm] <=> Adenosine [cytosol] + H+ [cytosol]. Adenosine transport in via proton symport (periplasm), encoded by BN102_RS08405 [WP_019208684_1].
- Agmatine [cytosol] + L-Arginine [periplasm] <=> L-Arginine [cytosol] + Agmatine [periplasm]. Arginine/agmatine antiport (periplasm), no gene assigned.
- CO2 [periplasm] <=> CO2 [cytosol]. CO2 transporter via diffusion (periplasm), spontaneous (no gene).
- Cytidine [periplasm] + H+ [periplasm] <=> Cytidine [cytosol] + H+ [cytosol]. Cytidine transport in via proton symport (periplasm), encoded by BN102_RS08405 [WP_019208684_1].
- Deoxyadenosine [periplasm] + H+ [periplasm] => Deoxyadenosine [cytosol] + H+ [cytosol]. Deoxyadenosine transport in via proton symport (periplasm), encoded by BN102_RS08405 [WP_019208684_1].
- H+ [periplasm] + D Arabinose [cytosol] => H+ [cytosol] + D Arabinose [periplasm]. D-arabinose transport via proton antiport (periplasm), encoded by BN102_RS04200 [WP_019207839_1].
- Deoxycytidine [periplasm] + H+ [periplasm] => Deoxycytidine [cytosol] + H+ [cytosol]. Deoxycytidine transport in via proton symport (periplasm), encoded by BN102_RS08405 [WP_019208684_1].
- Deoxyguanosine [periplasm] + H+ [periplasm] => Deoxyguanosine [cytosol] + H+ [cytosol]. Deoxyguanosine transport in via proton symport (periplasm), encoded by BN102_RS08405 [WP_019208684_1].
- Deoxyinosine [periplasm] + H+ [periplasm] => Deoxyinosine [cytosol] + H+ [cytosol]. Deoxyinosine transport in via proton symport (periplasm), encoded by BN102_RS08405 [WP_019208684_1].
- Deoxyuridine [periplasm] + H+ [periplasm] => Deoxyuridine [cytosol] + H+ [cytosol]. Deoxyuridine transport in via proton symport (periplasm), encoded by BN102_RS08405 [WP_019208684_1].
- ATP [cytosol] + CoA [cytosol] + H+ [periplasm] + 3-Methylbutanoic acid [periplasm] => AMP [cytosol] + H+ [cytosol] + Diphosphate [cytosol] + Isovaleryl-CoA [cytosol]. Fatty-acid--CoA ligase (isovalerate transport via vectoral Co-A coupling), no gene assigned.
- GTP [cytosol] + H2O [cytosol] + Fe2+ [periplasm] => Fe2+ [cytosol] + GDP [cytosol] + H+ [cytosol] + Phosphate [cytosol]. Iron (II) transport via ABC system (GTP) (periplasm), encoded by ychF [WP_019207351_1].
- GTP [cytosol] + H2O [cytosol] + Fe3+ [periplasm] => Fe3+ [cytosol] + GDP [cytosol] + H+ [cytosol] + Phosphate [cytosol]. Iron (III) transport via ABC system (GTP) (periplasm), encoded by ychF [WP_019207351_1].
- L-Fucose [periplasm] + H+ [periplasm] <=> L-Fucose [cytosol] + H+ [cytosol]. L-fucose transport via proton symport (periplasm), encoded by fucP [WP_019207126_1].
- D-Galacturonate [periplasm] + H+ [periplasm] <=> D-Galacturonate [cytosol] + H+ [cytosol]. D-galacturonate transport via proton symport, reversible (periplasm), encoded by BN102_RS00965 [WP_019207176_1].
- D-Glucuronate [periplasm] + H+ [periplasm] <=> D-Glucuronate [cytosol] + H+ [cytosol]. D-glucuronate transport via proton symport, reversible (periplasm), encoded by BN102_RS00965 [WP_019207176_1].
- Glycerol [cytosol] <=> Glycerol [periplasm]. Glycerol transport via channel (periplasm), spontaneous (no gene).
- Guanosine [periplasm] + H+ [periplasm] => Guanosine [cytosol] + H+ [cytosol]. Guanosine transport in via proton symport (periplasm), encoded by BN102_RS08405 [WP_019208684_1].
- H2O [periplasm] <=> H2O [cytosol]. H2O transport via diffusion (periplasm), spontaneous (no gene).
- H+ [periplasm] + Hexanoate (n-C6:0) [periplasm] <=> H+ [cytosol] + Hexanoate (n-C6:0) [cytosol]. Hexanoate transport via proton symport, reversible (periplasm), no gene assigned.
- H+ [periplasm] + Inosine [periplasm] <=> H+ [cytosol] + Inosine [cytosol]. Inosine transport in via proton symport (periplasm), encoded by BN102_RS08405 [WP_019208684_1].
- ATP [cytosol] + H2O [cytosol] + KDO(2)-lipid IV(A) [cytosol] => ADP [cytosol] + H+ [cytosol] + Phosphate [cytosol] + KDO(2)-lipid IV(A) [periplasm]. KDO(2)-lipid IV A transport via ABC system (periplasm), encoded by BN102_RS06715 [WP_019208349_1] or BN102_RS06770 [WP_019208360_1].
- L-alanine-L-glutamate [periplasm] + H+ [periplasm] => L-alanine-L-glutamate [cytosol] + H+ [cytosol]. L-alanyl-L-glutamate transport in via proton symport (periplasm), encoded by BN102_RS08480 [WP_036787906_1].
- Methanol [periplasm] <=> Methanol [cytosol]. Methanol reversible transport via diffusion (periplasm), spontaneous (no gene).
- Formate [cytosol] + Oxalate [periplasm] <=> Oxalate [cytosol] + Formate [periplasm]. Oxalate:Formate antiporter (periplasm), no gene assigned.
- ATP [cytosol] + H2O [cytosol] + 1,2-didodecanoyl-sn-glycerol 3-phosphate [cytosol] => ADP [cytosol] + H+ [cytosol] + Phosphate [cytosol] + 1,2-didodecanoyl-sn-glycerol 3-phosphate [periplasm]. Phosphatidate transport via ABC system (n-C12:0, periplasm), encoded by BN102_RS06715 [WP_019208349_1] or BN102_RS06770 [WP_019208360_1].
- ATP [cytosol] + H2O [cytosol] + 1,2-ditetradecanoyl-sn-glycerol 3-phosphate [cytosol] => ADP [cytosol] + H+ [cytosol] + Phosphate [cytosol] + 1,2-ditetradecanoyl-sn-glycerol 3-phosphate [periplasm]. Phosphatidate transport via ABC system (n-C14:0, periplasm), encoded by BN102_RS06715 [WP_019208349_1] or BN102_RS06770 [WP_019208360_1].
- ATP [cytosol] + H2O [cytosol] + 1,2-dihexadecanoyl-sn-glycerol 3-phosphate [cytosol] => ADP [cytosol] + H+ [cytosol] + Phosphate [cytosol] + 1,2-dihexadecanoyl-sn-glycerol 3-phosphate [periplasm]. Phosphatidate transport via ABC system (n-C16:0, periplasm), encoded by BN102_RS06715 [WP_019208349_1] or BN102_RS06770 [WP_019208360_1].
- ATP [cytosol] + H2O [cytosol] + Phosphatidylethanolamine (didodecanoyl, n-C12:0) [cytosol] => ADP [cytosol] + H+ [cytosol] + Phosphate [cytosol] + Phosphatidylethanolamine (didodecanoyl, n-C12:0) [periplasm]. Phosphatidylethanolamine transport via ABC system (n-C12:0, periplasm), encoded by BN102_RS06715 [WP_019208349_1] or BN102_RS06770 [WP_019208360_1].
- ATP [cytosol] + H2O [cytosol] + Phosphatidylethanolamine (ditetradecanoyl, n-C14:0) [cytosol] => ADP [cytosol] + H+ [cytosol] + Phosphate [cytosol] + Phosphatidylethanolamine (ditetradecanoyl, n-C14:0) [periplasm]. Phosphatidylethanolamine transport via ABC system (n-C14:0, periplasm), encoded by BN102_RS06715 [WP_019208349_1] or BN102_RS06770 [WP_019208360_1].
- ATP [cytosol] + H2O [cytosol] + Phosphatidylethanolamine (ditetradec-7-enoyl, n-C14:1) [cytosol] => ADP [cytosol] + H+ [cytosol] + Phosphate [cytosol] + Phosphatidylethanolamine (ditetradec-7-enoyl, n-C14:1) [periplasm]. Phosphatidylethanolamine transport via ABC system (n-C14:1, periplasm), encoded by BN102_RS06715 [WP_019208349_1] or BN102_RS06770 [WP_019208360_1].
- ATP [cytosol] + H2O [cytosol] + Phosphatidylethanolamine (dihexadecanoyl, n-C16:0) [cytosol] => ADP [cytosol] + H+ [cytosol] + Phosphate [cytosol] + Phosphatidylethanolamine (dihexadecanoyl, n-C16:0) [periplasm]. Phosphatidylethanolamine transport via ABC system (n-C16:0, periplasm), encoded by BN102_RS06715 [WP_019208349_1] or BN102_RS06770 [WP_019208360_1].
- ATP [cytosol] + H2O [cytosol] + Phosphatidylethanolamine (dihexadec-9enoyl, n-C16:1) [cytosol] => ADP [cytosol] + H+ [cytosol] + Phosphate [cytosol] + Phosphatidylethanolamine (dihexadec-9enoyl, n-C16:1) [periplasm]. Phosphatidylethanolamine transport via ABC system (n-C16:1, periplasm), encoded by BN102_RS06715 [WP_019208349_1] or BN102_RS06770 [WP_019208360_1].
- ATP [cytosol] + H2O [cytosol] + Phosphatidylethanolamine (dioctadecanoyl, n-C18:0) [cytosol] => ADP [cytosol] + H+ [cytosol] + Phosphate [cytosol] + Phosphatidylethanolamine (dioctadecanoyl, n-C18:0) [periplasm]. Phosphatidylethanolamine transport via ABC system (n-C18:0, periplasm), encoded by BN102_RS06715 [WP_019208349_1] or BN102_RS06770 [WP_019208360_1].
- ATP [cytosol] + H2O [cytosol] + Phosphatidylethanolamine (dioctadec-11-enoyl, n-C18:1) [cytosol] => ADP [cytosol] + H+ [cytosol] + Phosphate [cytosol] + Phosphatidylethanolamine (dioctadec-11-enoyl, n-C18:1) [periplasm]. Phosphatidylethanolamine transport via ABC system (n-C18:1, periplasm), encoded by BN102_RS06715 [WP_019208349_1] or BN102_RS06770 [WP_019208360_1].
- ATP [cytosol] + H2O [cytosol] + Phosphatidylglycerol (didodecanoyl, n-C12:0) [cytosol] => ADP [cytosol] + H+ [cytosol] + Phosphate [cytosol] + Phosphatidylglycerol (didodecanoyl, n-C12:0) [periplasm]. Phosphatidylglycerol transport via ABC system (n-C12:0, periplasm), encoded by BN102_RS06715 [WP_019208349_1] or BN102_RS06770 [WP_019208360_1].
- ATP [cytosol] + H2O [cytosol] + Phosphatidylglycerol (ditetradecanoyl, n-C14:0) [cytosol] => ADP [cytosol] + H+ [cytosol] + Phosphate [cytosol] + Phosphatidylglycerol (ditetradecanoyl, n-C14:0) [periplasm]. Phosphatidylglycerol transport via ABC system (n-C14:0, periplasm), encoded by BN102_RS06715 [WP_019208349_1] or BN102_RS06770 [WP_019208360_1].
- ATP [cytosol] + H2O [cytosol] + Phosphatidylglycerol (ditetradec-7-enoyl, n-C14:1) [cytosol] => ADP [cytosol] + H+ [cytosol] + Phosphate [cytosol] + Phosphatidylglycerol (ditetradec-7-enoyl, n-C14:1) [periplasm]. Phosphatidylglycerol transport via ABC system (n-C14:1, periplasm), encoded by BN102_RS06715 [WP_019208349_1] or BN102_RS06770 [WP_019208360_1].
- ATP [cytosol] + H2O [cytosol] + Phosphatidylglycerol (dihexadecanoyl, n-C16:0) [cytosol] => ADP [cytosol] + H+ [cytosol] + Phosphate [cytosol] + Phosphatidylglycerol (dihexadecanoyl, n-C16:0) [periplasm]. Phosphatidylglycerol transport via ABC system (n-C16:0, periplasm), encoded by BN102_RS06715 [WP_019208349_1] or BN102_RS06770 [WP_019208360_1].
- ATP [cytosol] + H2O [cytosol] + Phosphatidylglycerol (dihexadec-9-enoyl, n-C16:1) [cytosol] => ADP [cytosol] + H+ [cytosol] + Phosphate [cytosol] + Phosphatidylglycerol (dihexadec-9-enoyl, n-C16:1) [periplasm]. Phosphatidylglycerol transport via ABC system (n-C16:1, periplasm), encoded by BN102_RS06715 [WP_019208349_1] or BN102_RS06770 [WP_019208360_1].
- ATP [cytosol] + H2O [cytosol] + Phosphatidylglycerol (dioctadecanoyl, n-C18:0) [cytosol] => ADP [cytosol] + H+ [cytosol] + Phosphate [cytosol] + Phosphatidylglycerol (dioctadecanoyl, n-C18:0) [periplasm]. Phosphatidylglycerol transport via ABC system (n-C18:0, periplasm), encoded by BN102_RS06715 [WP_019208349_1] or BN102_RS06770 [WP_019208360_1].
- ATP [cytosol] + H2O [cytosol] + Phosphatidylglycerol (dioctadec-11-enoyl, n-C18:1) [cytosol] => ADP [cytosol] + H+ [cytosol] + Phosphate [cytosol] + Phosphatidylglycerol (dioctadec-11-enoyl, n-C18:1) [periplasm]. Phosphatidylglycerol transport via ABC system (n-C18:1, periplasm), encoded by BN102_RS06715 [WP_019208349_1] or BN102_RS06770 [WP_019208360_1].
- ATP [cytosol] + H2O [cytosol] + Phosphatidylglycerophosphate (didodecanoyl, n-C12:0) [cytosol] => ADP [cytosol] + H+ [cytosol] + Phosphate [cytosol] + Phosphatidylglycerophosphate (didodecanoyl, n-C12:0) [periplasm]. Phosphatidylglycerophosphate transport via ABC system (n-C12:0, periplasm), encoded by BN102_RS06715 [WP_019208349_1] or BN102_RS06770 [WP_019208360_1].
- ATP [cytosol] + H2O [cytosol] + Phosphatidylglycerophosphate (ditetradecanoyl, n-C14:0) [cytosol] => ADP [cytosol] + H+ [cytosol] + Phosphate [cytosol] + Phosphatidylglycerophosphate (ditetradecanoyl, n-C14:0) [periplasm]. Phosphatidylglycerophosphate transport via ABC system (n-C14:0, periplasm), encoded by BN102_RS06715 [WP_019208349_1] or BN102_RS06770 [WP_019208360_1].
- ATP [cytosol] + H2O [cytosol] + Phosphatidylglycerophosphate (ditetradec-7-enoyl, n-C14:1) [cytosol] => ADP [cytosol] + H+ [cytosol] + Phosphate [cytosol] + Phosphatidylglycerophosphate (ditetradec-7-enoyl, n-C14:1) [periplasm]. Phosphatidylglycerophosphate transport via ABC system (n-C14:1, periplasm), encoded by BN102_RS06715 [WP_019208349_1] or BN102_RS06770 [WP_019208360_1].
- ATP [cytosol] + H2O [cytosol] + Phosphatidylglycerophosphate (dihexadec-9-enoyl, n-C16:1) [cytosol] => ADP [cytosol] + H+ [cytosol] + Phosphate [cytosol] + Phosphatidylglycerophosphate (dihexadec-9-enoyl, n-C16:1) [periplasm]. Phosphatidylglycerophosphate transport via ABC system (n-C16:1, periplasm), encoded by BN102_RS06715 [WP_019208349_1] or BN102_RS06770 [WP_019208360_1].
- ATP [cytosol] + H2O [cytosol] + Phosphatidylglycerophosphate (dioctadecanoyl, n-C18:0) [cytosol] => ADP [cytosol] + H+ [cytosol] + Phosphate [cytosol] + Phosphatidylglycerophosphate (dioctadecanoyl, n-C18:0) [periplasm]. Phosphatidylglycerophosphate transport via ABC system (n-C18:0, periplasm), encoded by BN102_RS06715 [WP_019208349_1] or BN102_RS06770 [WP_019208360_1].
- ATP [cytosol] + H2O [cytosol] + Phosphatidylglycerophosphate (dioctadec-11-enoyl, n-C18:1) [cytosol] => ADP [cytosol] + H+ [cytosol] + Phosphate [cytosol] + Phosphatidylglycerophosphate (dioctadec-11-enoyl, n-C18:1) [periplasm]. Phosphatidylglycerophosphate transport via ABC system (n-C18:1, periplasm), encoded by BN102_RS06715 [WP_019208349_1] or BN102_RS06770 [WP_019208360_1].
- 3 Sodium [periplasm] + Phosphate [periplasm] => 3 Sodium [cytosol] + Phosphate [cytosol]. Phosphate transport in via three Na+ symporter (periplasm), encoded by BN102_RS00395 [WP_019207063_1].
- H+ [periplasm] + Propionate (n-C3:0) [periplasm] => H+ [cytosol] + Propionate (n-C3:0) [cytosol]. H+/Propionate symporter (periplasm), no gene assigned.
- ATP [cytosol] + H2O [cytosol] + L-Prolinylglycine [periplasm] => ADP [cytosol] + H+ [cytosol] + Phosphate [cytosol] + L-Prolinylglycine [cytosol]. L-Prolinylglycine (Pro-Gly) transport via ABC system (periplasm), no gene assigned.
- ATP [cytosol] + H2O [cytosol] + D-Ribose [periplasm] => ADP [cytosol] + H+ [cytosol] + Phosphate [cytosol] + D-Ribose [cytosol]. D-ribose transport via ABC system (periplasm) (EC 3.6.3.17), encoded by uvrA [WP_036787909_1].
- H+ [periplasm] + L-Rhamnose [periplasm] => H+ [cytosol] + L-Rhamnose [cytosol]. L-rhamnose transport via proton symport (periplasm), encoded by rhaT [WP_019209035_1].
- ATP [cytosol] + H2O [cytosol] + Salmochelin-S4 [cytosol] => ADP [cytosol] + H+ [cytosol] + Phosphate [cytosol] + Salmochelin-S4 [periplasm]. Salmochelin S4 transport via ABC system periplasm, encoded by BN102_RS04785 [WP_019207953_1].
- D-tartrate [periplasm] <=> D-tartrate [cytosol]. D Tartrate facilitated transport periplasm, no gene assigned.
- H+ [periplasm] + Thymidine [periplasm] <=> H+ [cytosol] + Thymidine [cytosol]. Thymidine transport in via proton symport (periplasm), encoded by BN102_RS08405 [WP_019208684_1].
- H+ [periplasm] + Uridine [periplasm] <=> H+ [cytosol] + Uridine [cytosol]. Uridine transport in via proton symport (periplasm), encoded by BN102_RS08405 [WP_019208684_1].
- H+ [periplasm] + Xanthosine [periplasm] <=> H+ [cytosol] + Xanthosine [cytosol]. Xanthosine transport via proton symport (periplasm), encoded by BN102_RS08405 [WP_019208684_1].
- ATP [cytosol] + H2O [cytosol] + L-Cysteine [periplasm] => ADP [cytosol] + L-Cysteine [cytosol] + H+ [cytosol] + Phosphate [cytosol]. L-cysteine uptake via ABC system (periplasm) (EC 3.6.3.21), no gene assigned.
- L-Cysteine [cytosol] => L-Cysteine [periplasm]. L-cysteine export via facilitated transport, encoded by BN102_RS05360 [WP_019208075_1].

Genes: BN102_RS08405, BN102_RS05360, BN102_RS04200, ychF, fucP, BN102_RS00965, BN102_RS06715, BN102_RS06770, BN102_RS08480, BN102_RS00395, uvrA, rhaT, BN102_RS04785